AGORA2 Streptococcus agalactiae GB00561: Cholesterol metabolism
Organism: Streptococcus agalactiae GB00561
4 reactions and 3 genes.

- Dimethylallyl diphosphate + Isopentenyl diphosphate → Geranyl diphosphate + Diphosphate in the cytosol. Dimethylallyltranstransferase (EC 2.5.1.1), encoded by unknown genes and SAG0330_RS116455. Rhea 22411; KEGG R01658; MetaNetX MNXR97512.
- Geranyl diphosphate + Isopentenyl diphosphate → Farnesyl diphosphate + Diphosphate in the cytosol. Geranyltranstransferase (EC 2.5.1.10), encoded by (unknown gene and SAG0330_RS116455 and unknown genes or SAG0330_RS116455. Rhea 19364; KEGG R02003; MetaNetX MNXR99634.
- Farnesyl diphosphate + Isopentenyl diphosphate → 2-trans,6-trans,10-trans-geranylgeranyl diphosphate(3-) + Diphosphate in the cytosol. Farnesyltranstransferase (EC 2.5.1.29), encoded by SAG0330_RS121005. MetaNetX MNXR55435.
- Farnesyl diphosphate + Isopentenyl diphosphate → Diphosphate + trans,trans,cis-Geranylgeranyl diphosphate in the cytosol. Farnesyltranstransferase (Trans, Trans, Cis-Geranylgeranyl Diphosphate-Generating) (EC 2.5.1.-), encoded by SAG0330_RS115710. MetaNetX MNXR99666.

Genes: SAG0330_RS116455, SAG0330_RS121005, SAG0330_RS115710